Path2Models BMID000000142473: Selenocompound metabolism
Organism: Amycolatopsis mediterranei S699
11 reactions and 16 genes.
The model assigns no subsystems; reactions are grouped by the KEGG pathway of their KEGG reaction, so a group may be only a fragment of its pathway. Arrows are two-way because the pipeline did not curate directions.

1. Hydrogen selenide:NADP+ oxidoreductase (MNXR15372_i), EC 1.8.1.2, 1.8.1.9
   2 H(+) + 3 H2O + 3 NADP(+) + hydrogen selenide <-> 5 H(+) + selenous acid + 3 NADPH  (intracellular)
   Genes: AMES_1462 or AMES_7940 or AMES_9214

2. ATP:selenide, water phosphotransferase (MNXR4805_i), EC 2.7.9.3
   H2O + ATP + hydrogen selenide <-> H(+) + selenophosphate + AMP + phosphate  (intracellular)
   Genes: AMES_5058

3. selenophosphate:L-seryl-tRNASec selenium transferase (MNXR55909_i), EC 2.9.1.1
   H(+) + phosphate + L-selenocysteinyl-tRNA(Sec) <-> selenophosphate + L-seryl-tRNA(Sec)  (intracellular)
   Genes: AMES_5057

4. L-selenocysteine selenide-lyase (L-alanine-forming) (MNXR57189_i), EC 4.4.1.16
   H(+) + L-alanine zwitterion + an oxidized electron acceptor + hydrogen selenide <-> AH2 + L-selenocysteine zwitterion  (intracellular)
   Genes: AMES_2804

5. ATP:selenate adenylyltransferase (MNXR55908_i), EC 2.7.7.4
   2 H(+) + selenic acid + ATP <-> 2 H(+) + diphosphate(3-) + adenosine 5'-phosphoselenate  (intracellular)
   Genes: AMES_2816 or AMES_2817 or AMES_6560

6. Selenomethionine:tRNAMet ligase (AMP-forming) (MNXR59708_i), EC 6.1.1.10
   diphosphate(3-) + AMP + Sem-tRNA(Met) <-> L-selenomethionine + ATP + tRNA(Met)  (intracellular)
   Genes: AMES_8124

7. Selenomethionine methanethiol-lyase (deaminating) (MNXR59707_i), EC 4.4.1.1, 4.4.1.11
   NH4(+) + 2-oxobutanoate + methylselenol <-> L-selenomethionine + H2O  (intracellular)
   Genes: AMES_7621

8. 5-methyltetrahydropteroyltri-L-glutamate:L-selenohomocysteine Se-methyltransferase (MNXR61122_i), EC 2.1.1.13, 2.1.1.14
   5 H(+) + L-selenomethionine + tetrahydropteroyltri-L-glutamate(4-) <-> 5 H(+) + selenohomocysteine + 5-methyltetrahydropteroyltri-L-glutamate(4-)  (intracellular)
   Genes: AMES_0388 or AMES_4860 or AMES_5113 or AMES_5194

9. Selenocystathionine L-homocysteine-lyase (deaminating) (MNXR15847_i), EC 4.4.1.8
   2 H(+) + NH4(+) + pyruvate + selenohomocysteine <-> 2 H(+) + L-selenocystathionine + H2O  (intracellular)
   Genes: AMES_8166

10. Se-methyl-L-selenocysteine methaneselenol-lyase (deaminating; pyruvate-forming) (MNXR61123_i), EC 4.4.1.16
   H2O + Se-methyl-L-selenocysteine zwitterion <-> NH4(+) + pyruvate + methylselenol  (intracellular)
   Genes: AMES_2804

11. methaneselenol:NADP+ oxidoreductase (MNXR61128_i), EC 1.8.1.9
   2 H2O + 2 NADP(+) + methylselenol <-> 2 H(+) + Methylselenic acid + 2 NADPH  (intracellular)
   Genes: AMES_1462 or AMES_7940 or AMES_9214